GDP-glucose biosynthesis in an organism or community that the file does not name
Subsystem of Negativibacillus_faecipullorum_corn_gapFilled_adapted (ParkinsonLab/Chicken_microbiome), a genome-scale metabolic model of an organism or community that the file does not name. It holds 5 reactions.

reaction | equation | compartment | EC | gene rule | PMID
rxn00704_c0: alpha-D-Glucose 1-phosphate 1,6-phosphomutase | Glucose-1-phosphate <=> D-glucose-6-phosphate | cytosol | 5.4.2.2, 2.7.5.1 | - | -
rxn00778_c0: D-Ribose 1,5-phosphomutase | Ribose 1-phosphate <=> ribose-5-phosphate | cytosol | 5.4.2.2, 2.7.5.1 | - | -
rxn02379_c0: alpha-D-Hexose 1-phosphate 1,6-phosphomutase | alpha-D-Hexose 1-phosphate <=> alpha-D-Hexose 6-phosphate | cytosol | 5.4.2.2, 2.7.5.1 | - | -
rxn12204_c0: alpha-D-glucose 1,6-phosphomutase | Glucose-1-phosphate <=> beta-D-Glucose 6-phosphate | cytosol | 5.4.2.2, 2.7.5.1 | - | -
rxn15115_c0: D-Ribose 1,5-phosphomutase | Ribose 1-phosphate <=> alpha-D-Ribose 5-phosphate | cytosol | 5.4.2.2, 2.7.5.1 | - | -